HOT1A3_DRAM_genome_annotated_KO_2023_05_03_10_00_30_nogap_model_SEED_model (wosnat/HOT1A3-model): Carbon fixation in photosynthetic organisms
Organism: an organism or community that the file does not name
3 reactions and 3 genes.
The model file names no subsystems; reactions are grouped by the subsystem or pathway that their identifiers have in BiGG, VMH, KEGG or MetaCyc, so a group may be only a fragment of its pathway.

- Sedoheptulose 1,7-bisphosphate ⇌ Glycerone-phosphate + D-Erythrose4-phosphate in the cytosol_0. Sedoheptulose 1,7-bisphosphate D-glyceraldehyde-3-phosphate-lyase (EC 4.1.2.-, 4.1.2.13), encoded by ACZ81_RS03955.
- D-fructose-6-phosphate + Glyceraldehyde3-phosphate ⇌ D-Xylulose5-phosphate + D-Erythrose4-phosphate in the cytosol_0. D Fructose 6 phosphate D glyceraldehyde 3 phosphate glycolaldehyde transferase (EC 2.2.1.1), encoded by ACZ81_RS03935.
- ATP + D-Ribulose5-phosphate → ADP + H+ + D-Ribulose 1,5-bisphosphate in the cytosol_0. ATP:D-ribulose-5-phosphate 1-phosphotransferase (EC 2.7.1.19), encoded by ACZ81_RS19230.

Genes: ACZ81_RS03955, ACZ81_RS03935, ACZ81_RS19230